Organism: Saccharomyces cerevisiae
Category: Metabolite Pathway / Metabolic

## Reactions
1. Hydrogen Ion + Glycerone phosphate + NADPH => NADP + Glycerol 3-phosphate
2. (2E)-Hexadecenoyl-CoA + Glycerol 3-phosphate => Coenzyme A + 1-palmitoylglycerol 3-phosphate; catalysed by Glycerol-3-phosphate O-acyltransferase (GPT2, SCT1)
3. Palmityl-CoA + 1-palmitoylglycerol 3-phosphate => Coenzyme A + PA(12:0/14:1(9Z)); catalysed by oleoyl-CoA: lysophosphatidate acyltransferase (LOA1, ALE1, TGL4, SLC1, TGL5)
4. Transport: PA(12:0/14:1(9Z)) [Mitochondrial Outer Membrane] => PA(12:0/14:1(9Z)) [Inner Membrane]; transporter: Ups1/Mdm35p heterodimer (UPS1, MDM35)
5. Transport: PA(12:0/14:1(9Z)) [Endoplasmic Reticulum] => PA(12:0/14:1(9Z)) [Mitochondrial Outer Membrane]; transporter: ERMES COMPLEX (MMM1, MDM12, MDM10, MDM34)
6. PA(12:0/14:1(9Z)) + Cytidine triphosphate + Hydrogen Ion => CDP-DG(12:0/14:1(9Z)) + Pyrophosphate; catalysed by Phosphatidate cytidylyltransferase (CDS1, TAM41); EC 2.7.7.41
7. CDP-DG(12:0/14:1(9Z)) + Glycerol 3-phosphate => Cytidine monophosphate + PGP(16:0/16:0) + Hydrogen Ion; catalysed by CDP-diacylglycerol--glycerol-3-phosphate 3-phosphatidyltransferase (PGS1); EC 2.7.8.5
8. Water + PGP(16:0/16:0) => PG(16:0/16:0) + Phosphate; catalysed by Phosphatidylglycerophosphatase GEP4, mitochondrial (GEP4); EC 3.1.3.27
9. PG(16:0/16:0) + CDP-DG(18:1(9Z)/24:1(9Z)) => Cytidine monophosphate + CL(12:0/14:1(9Z)/18:1(9Z)/24:1(9Z)) + Hydrogen Ion; catalysed by Cardiolipin synthase (CMP-forming) (CRD1); EC 2.7.8.41
10. CL(12:0/14:1(9Z)/18:1(9Z)/24:1(9Z)) => CL(12:0/14:1(9Z)/18:1(9Z)/24:1(9Z)) (the change is not specified)
11. CL(12:0/14:1(9Z)/18:1(9Z)/24:1(9Z)) => 1-MLCL(0:0/12:0/14:1(9Z)/18:1(9Z)); catalysed by lipase Cldp1 (CENPK1137D_3078)
12. 1-MLCL(0:0/12:0/14:1(9Z)/18:1(9Z)) => 2-MLCL(12:0/14:1(9Z)/18:1(9Z)/0:0)
13. 2-MLCL(12:0/14:1(9Z)/18:1(9Z)/0:0) => 2-MLCL(12:0/14:1(9Z)/18:1(9Z)/0:0) (the change is not specified)
14. 2-MLCL(12:0/14:1(9Z)/18:1(9Z)/0:0) => CL(12:0/14:1(9Z)/18:1(9Z)/24:1(9Z)); catalysed by transacylase Taz1p (CENPK1137D_1833)

## Proteins
Glycerol-3-phosphate O-acyltransferase 2 (GPT2, P36148); Glycerol-3-phosphate O-acyltransferase 1 (SCT1, P32784); acyl-CoA:lyso-phospholipid acyltransferase (ALE1, Q08548); Probable 1-acyl-sn-glycerol-3-phosphate acyltransferase (SLC1, P33333); Lipase 4 (TGL4, P36165); Lysophosphatidic acid:oleoyl-CoA acyltransferase 1 (LOA1, Q06508); Lipase 5 (TGL5, Q12043); CDP-diacylglycerol--glycerol-3-phosphate 3-phosphatidyltransferase (PGS1, P25578); Phosphatidate cytidylyltransferase, mitochondrial (TAM41, P53230); Phosphatidylglycerophosphatase GEP4, mitochondrial (GEP4, P38812); Protein UPS1, mitochondrial (UPS1, Q05776); Mitochondrial distribution and morphology protein 34 (MDM34, P53083); Phosphatidate cytidylyltransferase (CDS1, P38221); Mitochondrial distribution and morphology protein 35 (MDM35, O60200); Maintenance of mitochondrial morphology protein 1 (MMM1, P41800); Mitochondrial distribution and morphology protein 10 (MDM10, P18409); Mitochondrial distribution and morphology protein 12 (MDM12, Q92328); Cardiolipin synthase (CMP-forming) (CRD1, Q07560); lipase Cldp1 (CENPK1137D_3078, N1P9W4); transacylase Taz1p (CENPK1137D_1833, N1NWI7)

## Metabolites
(2E)-Hexadecenoyl-CoA; 1-MLCL(0:0/12:0/14:1(9Z)/18:1(9Z)); 1-palmitoylglycerol 3-phosphate; 2-MLCL(12:0/14:1(9Z)/18:1(9Z)/0:0); CDP-DG(12:0/14:1(9Z)); CDP-DG(18:1(9Z)/24:1(9Z)); CL(12:0/14:1(9Z)/18:1(9Z)/24:1(9Z)); Coenzyme A; Cytidine monophosphate; Cytidine triphosphate; Glycerol 3-phosphate; Glycerone phosphate; Hydrogen Ion; NADP; NADPH; PA(12:0/14:1(9Z)); PG(16:0/16:0); PGP(16:0/16:0); Palmityl-CoA; Phosphate; Pyrophosphate; Water

## Summary
The biosynthesis of cardiolipin (CL) begins in the endoplasmic reticulum. Glycerone phosphate interacts with an NADPH resulting in the release of NADP and glycerol 3-phosphate. Glycerol 3-phosphate reacts with glycerol-3-phosphate O-acyltransferase resulting in the release of 1-acyl-sn-glycerol 3-phosphate (lysophosphatidic acid or LysoPA). The resulting compound reacts with an acyl-CoA via lysophosphatidate acyltransferase, resulting in the release of a phosphatidic acid (PA or 1,2-diacyl-sn-glycerol 3-phosphate). Phosphatidic acid is transported to the mitochondrial outer membrane. Once in, it gets transported into the mitochondrial inner membrane. The phosphatidic acid reacts with cytidine triphosphate through a phosphatidate cytidyltransferase resulting in the release of a CDP-diacylglycerol (CDP-DG). The resulting compound reacts with a glycerol 3-phosphate through a CDP-diacylglycerol-glycerol-3-phosphate 3-phosphatidyltransferase resulting in the release of cytidine monophosphate and phosphatidylglycerophosphate (PGP). PGP reacts with phosphatidylglycerophosphatase GEP4 resulting in the release of phosphatidylglycerol (PG). PG reacts with a CDP-DG through a cardiolipin synthase resulting in the release of CL and cytidine monophosphate. Cardiolipin remodelling begins with the removal of an acyl chain to form 1-monolysocardiolipin (1-MLCL) via the lipase Cld1p. This is followed by the enzyme Taz1p transferring an acyl chain from a phospholipid (e.g. phosphatidylcholine) to reform cardiolipin.

## References
PMID 8196651, PMID 7961476, PMID 15210723, PMID 7476212, PMID 8789261, PMID 9169874, PMID 11544256, PMID 8196765, PMID 24374639, PMID 7608137, PMID 1332308, PMID 8972579, PMID 8203164

Pathway: Cardiolipin Biosynthesis CL(12:0/14:1(9Z)/18:1(9Z)/24:1(9Z)) (SMP0005943, PW006741)